One subsystem of Lactobacillus delbrueckii subsp. bulgaricus ATCC BAA-365 (Tjmoutinho/Lactobacillus), a genome-scale metabolic model of Lactobacillus delbrueckii subsp. bulgaricus: 12 reactions and 10 genes.
The model file names no subsystems; reactions are grouped by the subsystem or pathway that their identifiers have in BiGG, VMH, KEGG or MetaCyc, so a group may be only a fragment of its pathway.

- CDPparatose <=> CDPtyvelose in the cytosol. CDP-3,6-dideoxy-D-glucose 2-epimerase (EC 5.1.3.10), encoded by 321956_._7_._peg_._490.
- H2O + N-Acetyl-D-glucosamine 6-phosphate <=> Acetate + D-Glucosamine phosphate in the cytosol. N-Acetyl-D-glucosamine-6-phosphate amidohydrolase (EC 3.5.1.25), encoded by 321956_._7_._peg_._171.
- H2O + D-Glucosamine phosphate => NH3 + D-fructose-6-phosphate in the cytosol. D-glucosamine-6-phosphate aminohydrolase (ketol isomerizing) (EC 3.5.99.6), encoded by 321956_._7_._peg_._1913.
- D-Glucosamine1-phosphate <=> D-Glucosamine phosphate in the cytosol. D-Glucosamine 1-phosphate 1,6-phosphomutase (EC 5.4.2.10), encoded by 321956_._7_._peg_._583.
- NADP + UDP-MurNAc <=> NADPH + H+ + UDP-N-acetylglucosamine enolpyruvate in the cytosol. UDP-N-acetylmuramate:NADP+ oxidoreductase (EC 1.1.1.158, 1.3.1.98), encoded by 321956_._7_._peg_._576.
- UDP-N-acetylglucosamine + Phosphoenolpyruvate <=> Phosphate + UDP-N-acetylglucosamine enolpyruvate in the cytosol. Phosphoenolpyruvate:UDP-N-acetyl-D-glucosamine 1-carboxyvinyl-transferase (EC 2.5.1.7), encoded by 321956_._7_._peg_._310.
- Acetyl-CoA + D-Glucosamine1-phosphate => CoA + H+ + N-Acetyl-D-glucosamine1-phosphate in the cytosol. Acetyl-CoA:D-glucosamine-1-phosphate N-acetyltransferase (EC 2.3.1.157), encoded by 321956_._7_._peg_._303 and 321956_._7_._peg_._303.
- UTP + N-Acetyl-D-glucosamine1-phosphate <=> PPi + UDP-N-acetylglucosamine in the cytosol. UTP:N-acetyl-alpha-D-glucosamine-1-phosphate uridylyltransferase (EC 2.7.7.23), encoded by 321956_._7_._peg_._303 and 321956_._7_._peg_._303.
- H2O + UDP-N-acetylglucosamine => UDP + N-Acetyl-D-mannosamine in the cytosol. UDP-N-acetyl-D-glucosamine 2-epimerase (EC 3.2.1.183, 5.1.3.14), encoded by 321956_._7_._peg_._490.
- UDP-N-acetylglucosamine <=> UDP-N-acetyl-D-galactosamine in the cytosol. UDP-N-acetyl-D-glucosamine 4-epimerase (EC 5.1.3.2, 5.1.3.7), encoded by 321956_._7_._peg_._1625.
- UDP-N-acetylglucosamine <=> UDP-N-acetyl-D-mannosamine in the cytosol. UDP-N-acetyl-D-glucosamine 2-epimerase (EC 5.1.3.14), encoded by 321956_._7_._peg_._490.
- ATP + D-Galacturonate <=> ADP + H+ + D-Galacturonate 1-phosphate in the cytosol. ATP:D-galacturonate 1-phosphotransferase (EC 2.7.1.44), encoded by 321956_._7_._peg_._456 or 321956_._7_._peg_._457.

Genes: 321956_._7_._peg_._490, 321956_._7_._peg_._1625, 321956_._7_._peg_._171, 321956_._7_._peg_._1913, 321956_._7_._peg_._576, 321956_._7_._peg_._310, 321956_._7_._peg_._303, 321956_._7_._peg_._456, 321956_._7_._peg_._457, 321956_._7_._peg_._583

Subsystem: Amino sugar and nucleotide sugar metabolism